Pyrimidine metabolism in Homo sapiens (part 1 of 2)
Subsystem of ecModel_batch (SysBioChalmers/EnzymeConstrained_humanModels), a genome-scale metabolic model of Homo sapiens. It holds 314 reactions and 60 genes.

reaction | equation | compartment | EC | gene rule | PMID
(arm) | ATP + dUDP → pmet_HMR_4675 | mitochondria | - | NME1-NME2 or NME3 or NME4 or NME5 or NME7 or NME6 or NME1 or NME2 | -
(No1) | 1.0522e-06 prot_Q13232 [extracellular] + pmet_HMR_4675 [mitochondria] → ADP [mitochondria] + dUTP [mitochondria] | several | - | NME3 | -
(arm) | dUTP + H2O → pmet_HMR_4643 | mitochondria | - | ITPA or DUT | -
(No1) | 4.2735e-07 prot_Q9BY32 [extracellular] + pmet_HMR_4643 [mitochondria] → dUMP [mitochondria] + H+ [mitochondria] + PPi [mitochondria] | several | - | ITPA | -
(No2) | pmet_HMR_4643 [mitochondria] + 3.0292e-05 prot_P33316 [extracellular] → dUMP [mitochondria] + H+ [mitochondria] + PPi [mitochondria] | several | - | DUT | -
(arm) | dUTP + H2O + oxidized thioredoxin → pmet_HMR_6621 | mitochondria | - | (RRM2B and TXN2 and RRM1 and RRM2) or (RRM2B and TXN and RRM1 and RRM2) | -
(No1) | 0.00095785 prot_P23921 [extracellular] + 0.00095785 prot_P31350 [extracellular] + 0.00095785 prot_Q7LG56 [extracellular] + 0.00095785 prot_Q99757 [extracellular] + pmet_HMR_6621 [mitochondria] → thioredoxin [mitochondria] + UTP [mitochondria] | several | - | RRM2B and TXN2 and RRM1 and RRM2 | -
(reversible) (arm) | thioredoxin + UTP → pmet_HMR_6621_REV | mitochondria | - | (RRM2B and TXN2 and RRM1 and RRM2) or (RRM2B and TXN and RRM1 and RRM2) | -
(reversible) (No1) | 0.00095785 prot_P23921 [extracellular] + 0.00095785 prot_P31350 [extracellular] + 0.00095785 prot_Q7LG56 [extracellular] + 0.00095785 prot_Q99757 [extracellular] + pmet_HMR_6621_REV [mitochondria] → dUTP [mitochondria] + H2O [mitochondria] + oxidized thioredoxin [mitochondria] | several | - | RRM2B and TXN2 and RRM1 and RRM2 | -
(reversible) (No2) | 0.00095785 prot_P23921 [extracellular] + 0.00095785 prot_P31350 [extracellular] + 0.00095785 prot_Q7LG56 [extracellular] + 0.00095785 prot_P10599 [extracellular] + pmet_HMR_6621_REV [mitochondria] → dUTP [mitochondria] + H2O [mitochondria] + oxidized thioredoxin [mitochondria] | several | - | RRM2B and TXN and RRM1 and RRM2 | -
(No2) | 0.00095785 prot_P23921 [extracellular] + 0.00095785 prot_P31350 [extracellular] + 0.00095785 prot_Q7LG56 [extracellular] + 0.00095785 prot_P10599 [extracellular] + pmet_HMR_6621 [mitochondria] → thioredoxin [mitochondria] + UTP [mitochondria] | several | - | RRM2B and TXN and RRM1 and RRM2 | -
(No2) | 1.0522e-06 prot_O00746 [extracellular] + pmet_HMR_4675 [mitochondria] → ADP [mitochondria] + dUTP [mitochondria] | several | - | NME4 | -
(No3) | 1.0522e-06 prot_P56597 [extracellular] + pmet_HMR_4675 [mitochondria] → ADP [mitochondria] + dUTP [mitochondria] | several | - | NME5 | -
(No4) | 1.0522e-06 prot_Q9Y5B8 [extracellular] + pmet_HMR_4675 [mitochondria] → ADP [mitochondria] + dUTP [mitochondria] | several | - | NME7 | -
(No5) | 1.0522e-06 prot_O75414 [extracellular] + pmet_HMR_4675 [mitochondria] → ADP [mitochondria] + dUTP [mitochondria] | several | - | NME6 | -
(No6) | 1.0522e-06 prot_P15531 [extracellular] + pmet_HMR_4675 [mitochondria] → ADP [mitochondria] + dUTP [mitochondria] | several | - | NME1 | -
(No7) | 1.0522e-06 prot_P22392 [extracellular] + pmet_HMR_4675 [mitochondria] → ADP [mitochondria] + dUTP [mitochondria] | several | - | NME2 | -
(arm) | H+ + NADPH + oxidized thioredoxin → pmet_HMR_3931 | cytosol | - | TXNRD2 or TXNRD3 or TXNRD1 | -
(No1) | pmet_HMR_3931 [cytosol] + 8.3417e-06 prot_Q9NNW7 [extracellular] → NADP+ [cytosol] + thioredoxin [cytosol] | several | - | TXNRD2 | -
(No2) | pmet_HMR_3931 [cytosol] + 8.3417e-06 prot_Q86VQ6 [extracellular] → NADP+ [cytosol] + thioredoxin [cytosol] | several | - | TXNRD3 | -
(No3) | pmet_HMR_3931 [cytosol] + 8.3417e-06 prot_Q16881 [extracellular] → NADP+ [cytosol] + thioredoxin [cytosol] | several | - | TXNRD1 | -
(No1) | ADP [cytosol] + UDP [cytosol] + 1.4775e-06 prot_P30085 [extracellular] → ATP [cytosol] + UMP [cytosol] | several | - | CMPK1 | -
(arm) | H2O + UMP → pmet_HMR_3970 | cytosol | - | NT5C2 or NT5C3A or NT5C or NT5E or NT5C3B or NT5M | -
(No1) | 9.6117e-07 prot_P49902 [extracellular] + pmet_HMR_3970 [cytosol] → Pi [cytosol] + uridine [cytosol] | several | - | NT5C2 | -
(arm) | ITP + uridine → pmet_HMR_3969 | cytosol | - | UCK1 or UCK2 | -
(No1) | 8.6806e-05 prot_Q9HA47 [extracellular] + pmet_HMR_3969 [cytosol] → H+ [cytosol] + IDP [cytosol] + UMP [cytosol] | several | - | UCK1 | -
(reversible) (No1) | ATP [cytosol] + UMP [cytosol] + 1.4775e-06 prot_P30085 [extracellular] → ADP [cytosol] + UDP [cytosol] | several | - | CMPK1 | -
(No2) | 8.6806e-05 prot_Q9BZX2 [extracellular] + pmet_HMR_3969 [cytosol] → H+ [cytosol] + IDP [cytosol] + UMP [cytosol] | several | - | UCK2 | -
(No1) | Pi [cytosol] + uridine [cytosol] + 7.7375e-06 prot_Q16831 [extracellular] → ribose-1-phosphate [cytosol] + uracil [cytosol] | several | - | UPP1 | -
(reversible) (No1) | ribose-1-phosphate [cytosol] + uracil [cytosol] + 6.5591e-05 prot_Q16831 [extracellular] → Pi [cytosol] + uridine [cytosol] | several | - | UPP1 | -
(arm) | ATP + uridine → pmet_HMR_5299 | cytosol | - | UCK1 or UCK2 or UCKL1 | -
(No1) | 8.6806e-05 prot_Q9HA47 [extracellular] + pmet_HMR_5299 [cytosol] → ADP [cytosol] + H+ [cytosol] + UMP [cytosol] | several | - | UCK1 | -
(No2) | 8.6806e-05 prot_Q9BZX2 [extracellular] + pmet_HMR_5299 [cytosol] → ADP [cytosol] + H+ [cytosol] + UMP [cytosol] | several | - | UCK2 | -
(No3) | 8.6806e-05 prot_Q9NWZ5 [extracellular] + pmet_HMR_5299 [cytosol] → ADP [cytosol] + H+ [cytosol] + UMP [cytosol] | several | - | UCKL1 | -
(arm) | dUTP + uridine → pmet_HMR_5352 | cytosol | - | UCK1 or UCK2 or UCKL1 | -
(No1) | 8.6806e-05 prot_Q9HA47 [extracellular] + pmet_HMR_5352 [cytosol] → dUDP [cytosol] + H+ [cytosol] + UMP [cytosol] | several | - | UCK1 | -
(reversible) (arm) | ATP + dUDP → pmet_HMR_4673_REV | cytosol | - | NME1-NME2 or NME3 or NME4 or NME5 or NME7 or NME6 or NME1 or NME2 | -
(reversible) (No1) | 1.0522e-06 prot_Q13232 [extracellular] + pmet_HMR_4673_REV [cytosol] → ADP [cytosol] + dUTP [cytosol] | several | - | NME3 | -
(arm) | ADP + dUTP → pmet_HMR_4673 | cytosol | - | NME1-NME2 or NME3 or NME4 or NME5 or NME7 or NME6 or NME1 or NME2 | -
(No1) | 1.9841e-07 prot_Q13232 [extracellular] + pmet_HMR_4673 [cytosol] → ATP [cytosol] + dUDP [cytosol] | several | - | NME3 | -
(No2) | 1.9841e-07 prot_O00746 [extracellular] + pmet_HMR_4673 [cytosol] → ATP [cytosol] + dUDP [cytosol] | several | - | NME4 | -
(No3) | 1.9841e-07 prot_P56597 [extracellular] + pmet_HMR_4673 [cytosol] → ATP [cytosol] + dUDP [cytosol] | several | - | NME5 | -
(No4) | 1.9841e-07 prot_Q9Y5B8 [extracellular] + pmet_HMR_4673 [cytosol] → ATP [cytosol] + dUDP [cytosol] | several | - | NME7 | -
(No5) | 1.9841e-07 prot_O75414 [extracellular] + pmet_HMR_4673 [cytosol] → ATP [cytosol] + dUDP [cytosol] | several | - | NME6 | -
(No6) | 1.9841e-07 prot_P15531 [extracellular] + pmet_HMR_4673 [cytosol] → ATP [cytosol] + dUDP [cytosol] | several | - | NME1 | -
(No7) | 1.9841e-07 prot_P22392 [extracellular] + pmet_HMR_4673 [cytosol] → ATP [cytosol] + dUDP [cytosol] | several | - | NME2 | -
(arm) | cytidine + dUTP → pmet_HMR_4676 | cytosol | - | UCK1 or UCK2 or UCKL1 | -
(No1) | 8.6806e-05 prot_Q9HA47 [extracellular] + pmet_HMR_4676 [cytosol] → CMP [cytosol] + dUDP [cytosol] + H+ [cytosol] | several | - | UCK1 | -
(No2) | 8.6806e-05 prot_Q9BZX2 [extracellular] + pmet_HMR_4676 [cytosol] → CMP [cytosol] + dUDP [cytosol] + H+ [cytosol] | several | - | UCK2 | -
(No3) | 8.6806e-05 prot_Q9NWZ5 [extracellular] + pmet_HMR_4676 [cytosol] → CMP [cytosol] + dUDP [cytosol] + H+ [cytosol] | several | - | UCKL1 | -
(reversible) (No2) | 1.0522e-06 prot_O00746 [extracellular] + pmet_HMR_4673_REV [cytosol] → ADP [cytosol] + dUTP [cytosol] | several | - | NME4 | -
(reversible) (No3) | 1.0522e-06 prot_P56597 [extracellular] + pmet_HMR_4673_REV [cytosol] → ADP [cytosol] + dUTP [cytosol] | several | - | NME5 | -
(reversible) (No4) | 1.0522e-06 prot_Q9Y5B8 [extracellular] + pmet_HMR_4673_REV [cytosol] → ADP [cytosol] + dUTP [cytosol] | several | - | NME7 | -
(reversible) (No5) | 1.0522e-06 prot_O75414 [extracellular] + pmet_HMR_4673_REV [cytosol] → ADP [cytosol] + dUTP [cytosol] | several | - | NME6 | -
(reversible) (No6) | 1.0522e-06 prot_P15531 [extracellular] + pmet_HMR_4673_REV [cytosol] → ADP [cytosol] + dUTP [cytosol] | several | - | NME1 | -
(reversible) (No7) | 1.0522e-06 prot_P22392 [extracellular] + pmet_HMR_4673_REV [cytosol] → ADP [cytosol] + dUTP [cytosol] | several | - | NME2 | -
(No2) | 8.6806e-05 prot_Q9BZX2 [extracellular] + pmet_HMR_5352 [cytosol] → dUDP [cytosol] + H+ [cytosol] + UMP [cytosol] | several | - | UCK2 | -
(No3) | 8.6806e-05 prot_Q9NWZ5 [extracellular] + pmet_HMR_5352 [cytosol] → dUDP [cytosol] + H+ [cytosol] + UMP [cytosol] | several | - | UCKL1 | -
HMR_4343 | PRPP + uracil → PPi + UMP | cytosol | 2.4.2.9 | UPRT | -
(reversible) (No1) | H+ [cytosol] + NADPH [cytosol] + uracil [cytosol] + 0.00017361 prot_Q12882 [extracellular] → 5,6-Dihydrouracil [cytosol] + NADP+ [cytosol] | several | - | DPYD | -
HMR_4346 | 5,6-Dihydrouracil + H2O → 3-ureidopropionate + H+ | cytosol | 3.5.2.2 | DPYSL2 or DPYSL3 | -
(No1) | 5,6-Dihydrouracil [cytosol] + NADP+ [cytosol] + 0.00069444 prot_Q12882 [extracellular] → H+ [cytosol] + NADPH [cytosol] + uracil [cytosol] | several | - | DPYD | -
(No2) | 9.6117e-07 prot_Q9H0P0 [extracellular] + pmet_HMR_3970 [cytosol] → Pi [cytosol] + uridine [cytosol] | several | - | NT5C3A | -
(No3) | 2.8607e-07 prot_Q8TCD5 [extracellular] + pmet_HMR_3970 [cytosol] → Pi [cytosol] + uridine [cytosol] | several | - | NT5C | -
(No4) | 9.6117e-07 prot_P21589 [extracellular] + pmet_HMR_3970 [cytosol] → Pi [cytosol] + uridine [cytosol] | several | - | NT5E | -
(No5) | 9.6117e-07 prot_Q969T7 [extracellular] + pmet_HMR_3970 [cytosol] → Pi [cytosol] + uridine [cytosol] | several | - | NT5C3B | -
(No6) | 2.8607e-07 prot_Q9NPB1 [extracellular] + pmet_HMR_3970 [cytosol] → Pi [cytosol] + uridine [cytosol] | several | - | NT5M | -
(No1) | 2 ATP [cytosol] + glutamine [cytosol] + H2O [cytosol] + HCO3- [cytosol] + 2.2222e-07 prot_P27708 [extracellular] → 2 ADP [cytosol] + carbamoyl-phosphate [cytosol] + glutamate [cytosol] + 2 H+ [cytosol] + Pi [cytosol] | several | - | CAD | -
(reversible) (No1) | aspartate [cytosol] + carbamoyl-phosphate [cytosol] + 1.0443e-07 prot_P27708 [extracellular] → H+ [cytosol] + N-carbamoyl-L-aspartate [cytosol] + Pi [cytosol] | several | - | CAD | -
(No1) | H+ [cytosol] + N-carbamoyl-L-aspartate [cytosol] + Pi [cytosol] + 0.00011201 prot_P27708 [extracellular] → aspartate [cytosol] + carbamoyl-phosphate [cytosol] | several | - | CAD | -
(reversible) (No1) | H+ [cytosol] + N-carbamoyl-L-aspartate [cytosol] + 0.00011201 prot_P27708 [extracellular] → (S)-dihydroorotate [cytosol] + H2O [cytosol] | several | - | CAD | -
(No1) | (S)-dihydroorotate [cytosol] + H2O [cytosol] + 0.00014854 prot_P27708 [extracellular] → H+ [cytosol] + N-carbamoyl-L-aspartate [cytosol] | several | - | CAD | -
(No1) | (S)-dihydroorotate [cytosol] + ubiquinone [mitochondria] + 3.23e-06 prot_Q02127 [extracellular] → orotate [cytosol] + ubiquinol [mitochondria] | several | - | DHODH | -
(reversible) (No1) | orotate [cytosol] + PRPP [cytosol] + 2.572e-05 prot_P11172 [extracellular] → orotidine-5-phosphate [cytosol] + PPi [cytosol] | several | - | UMPS | -
(No1) | H+ [cytosol] + orotidine-5-phosphate [cytosol] + 3.4294e-05 prot_P11172 [extracellular] → CO2 [cytosol] + UMP [cytosol] | several | - | UMPS | -
(No1) | orotidine-5-phosphate [cytosol] + PPi [cytosol] + 3.4294e-05 prot_P11172 [extracellular] → orotate [cytosol] + PRPP [cytosol] | several | - | UMPS | -
(reversible) (No1) | orotate [cytosol] + ubiquinol [mitochondria] + 3.7037e-06 prot_Q02127 [extracellular] → (S)-dihydroorotate [cytosol] + ubiquinone [mitochondria] | several | - | DHODH | -
(arm) | H2O + UDP → pmet_HMR_4059 | endoplasmic reticulum | - | ENTPD1 or CANT1 or ENTPD5 or ENTPD4 or ENTPD6 | -
(No1) | 3.4336e-06 prot_P49961 [extracellular] + pmet_HMR_4059 [endoplasmic reticulum] → H+ [endoplasmic reticulum] + Pi [endoplasmic reticulum] + UMP [endoplasmic reticulum] | several | - | ENTPD1 | -
(No2) | 1.1671e-06 prot_Q8WVQ1 [extracellular] + pmet_HMR_4059 [endoplasmic reticulum] → H+ [endoplasmic reticulum] + Pi [endoplasmic reticulum] + UMP [endoplasmic reticulum] | several | - | CANT1 | -
(No3) | 7.2527e-08 prot_O75356 [extracellular] + pmet_HMR_4059 [endoplasmic reticulum] → H+ [endoplasmic reticulum] + Pi [endoplasmic reticulum] + UMP [endoplasmic reticulum] | several | - | ENTPD5 | -
(No4) | 1.1671e-06 prot_Q9Y227 [extracellular] + pmet_HMR_4059 [endoplasmic reticulum] → H+ [endoplasmic reticulum] + Pi [endoplasmic reticulum] + UMP [endoplasmic reticulum] | several | - | ENTPD4 | -
(No5) | 1.1671e-06 prot_O75354 [extracellular] + pmet_HMR_4059 [endoplasmic reticulum] → H+ [endoplasmic reticulum] + Pi [endoplasmic reticulum] + UMP [endoplasmic reticulum] | several | - | ENTPD6 | -
(arm) | H2O + UDP → pmet_HMR_4060 | extracellular | - | ENTPD1 or CANT1 or ENTPD5 or ENTPD4 or ENTPD6 | -
(No1) | 3.4336e-06 prot_P49961 + pmet_HMR_4060 → H+ + Pi + UMP | extracellular | - | ENTPD1 | -
(No2) | 1.1671e-06 prot_Q8WVQ1 + pmet_HMR_4060 → H+ + Pi + UMP | extracellular | - | CANT1 | -
(No3) | 7.2527e-08 prot_O75356 + pmet_HMR_4060 → H+ + Pi + UMP | extracellular | - | ENTPD5 | -
(No4) | 1.1671e-06 prot_Q9Y227 + pmet_HMR_4060 → H+ + Pi + UMP | extracellular | - | ENTPD4 | -
(No5) | 1.1671e-06 prot_O75354 + pmet_HMR_4060 → H+ + Pi + UMP | extracellular | - | ENTPD6 | -
(arm) | H2O + UDP-glucose → pmet_HMR_4127 | cytosol | - | NUDT14 or ENPP1 | -
(No1) | pmet_HMR_4127 [cytosol] + 2.8637e-06 prot_O95848 [extracellular] → glucose-1-phosphate [cytosol] + 2 H+ [cytosol] + UMP [cytosol] | several | - | NUDT14 | -
(No2) | pmet_HMR_4127 [cytosol] + 9.8503e-07 prot_P22413 [extracellular] → glucose-1-phosphate [cytosol] + 2 H+ [cytosol] + UMP [cytosol] | several | - | ENPP1 | -
(arm) | CMP + H2O → pmet_HMR_4177 | cytosol | - | NT5C2 or NT5C3A or NT5C or NT5E or NT5C3B or RBAK or NT5M | -
(No1) | 9.6117e-07 prot_P49902 [extracellular] + pmet_HMR_4177 [cytosol] → cytidine [cytosol] + Pi [cytosol] | several | - | NT5C2 | -
(arm) | cytidine + GTP → pmet_HMR_4182 | cytosol | - | FAM20B or FN3KRP or NOL9 or FN3K or FGGY | -
(No1) | pmet_HMR_4182 [cytosol] + 8.6806e-05 prot_O75063 [extracellular] → CMP [cytosol] + GDP [cytosol] + H+ [cytosol] | several | - | FAM20B | -
(No2) | pmet_HMR_4182 [cytosol] + 8.6806e-05 prot_Q9HA64 [extracellular] → CMP [cytosol] + GDP [cytosol] + H+ [cytosol] | several | - | FN3KRP | -
(No3) | pmet_HMR_4182 [cytosol] + 8.6806e-05 prot_Q5SY16 [extracellular] → CMP [cytosol] + GDP [cytosol] + H+ [cytosol] | several | - | NOL9 | -
(No4) | pmet_HMR_4182 [cytosol] + 8.6806e-05 prot_Q9H479 [extracellular] → CMP [cytosol] + GDP [cytosol] + H+ [cytosol] | several | - | FN3K | -
(No5) | pmet_HMR_4182 [cytosol] + 8.6806e-05 prot_Q96C11 [extracellular] → CMP [cytosol] + GDP [cytosol] + H+ [cytosol] | several | - | FGGY | -
(No1) | cytidine [cytosol] + H2O [cytosol] + 5.787e-05 prot_P32320 [extracellular] → NH3 [cytosol] + uridine [cytosol] | several | - | CDA | -
(No2) | 9.6117e-07 prot_Q9H0P0 [extracellular] + pmet_HMR_4177 [cytosol] → cytidine [cytosol] + Pi [cytosol] | several | - | NT5C3A | -
(No3) | 2.8607e-07 prot_Q8TCD5 [extracellular] + pmet_HMR_4177 [cytosol] → cytidine [cytosol] + Pi [cytosol] | several | - | NT5C | -
(No4) | 9.6117e-07 prot_P21589 [extracellular] + pmet_HMR_4177 [cytosol] → cytidine [cytosol] + Pi [cytosol] | several | - | NT5E | -
(No5) | 9.6117e-07 prot_Q969T7 [extracellular] + pmet_HMR_4177 [cytosol] → cytidine [cytosol] + Pi [cytosol] | several | - | NT5C3B | -
(No6) | 2.8607e-07 prot_Q9NYW8 [extracellular] + pmet_HMR_4177 [cytosol] → cytidine [cytosol] + Pi [cytosol] | several | - | RBAK | -
(No7) | 2.8607e-07 prot_Q9NPB1 [extracellular] + pmet_HMR_4177 [cytosol] → cytidine [cytosol] + Pi [cytosol] | several | - | NT5M | -
(arm) | CMP + H2O → pmet_HMR_4179 | extracellular | - | NT5C2 or NT5C3A or NT5C or NT5E or NT5C3B or RBAK or NT5M | -
(No1) | 9.6117e-07 prot_P49902 + pmet_HMR_4179 → cytidine + Pi | extracellular | - | NT5C2 | -
(No2) | 9.6117e-07 prot_Q9H0P0 + pmet_HMR_4179 → cytidine + Pi | extracellular | - | NT5C3A | -
(No3) | 2.8607e-07 prot_Q8TCD5 + pmet_HMR_4179 → cytidine + Pi | extracellular | - | NT5C | -
(No4) | 9.6117e-07 prot_P21589 + pmet_HMR_4179 → cytidine + Pi | extracellular | - | NT5E | -
(No5) | 9.6117e-07 prot_Q969T7 + pmet_HMR_4179 → cytidine + Pi | extracellular | - | NT5C3B | -
(No6) | 2.8607e-07 prot_Q9NYW8 + pmet_HMR_4179 → cytidine + Pi | extracellular | - | RBAK | -
(No7) | 2.8607e-07 prot_Q9NPB1 + pmet_HMR_4179 → cytidine + Pi | extracellular | - | NT5M | -
(No1) | CTP + H2O + 2.0949e-07 prot_P49961 → CDP + H+ + Pi | extracellular | - | ENTPD1 | -
(No1) | CDP + H2O + 2.0949e-07 prot_P49961 → CMP + H+ + Pi | extracellular | - | ENTPD1 | -
(No1) | H2O + UTP + 2.924e-06 prot_Q9BY32 → H+ + PPi + UMP | extracellular | - | ITPA | -
(No1) | H+ [mitochondria] + NADH [mitochondria] + thymine [mitochondria] + 0.00024958 prot_Q12882 [extracellular] → dihydrothymine [mitochondria] + NAD+ [mitochondria] | several | - | DPYD | -
(arm) | thioredoxin + UTP → pmet_HMR_6622 | nucleus | - | (RRM2B and TXN2 and RRM1 and RRM2) or (RRM2B and TXN and RRM1 and RRM2) | -
(No1) | 0.00095785 prot_P23921 [extracellular] + 0.00095785 prot_P31350 [extracellular] + 0.00095785 prot_Q7LG56 [extracellular] + 0.00095785 prot_Q99757 [extracellular] + pmet_HMR_6622 [nucleus] → dUTP [nucleus] + H2O [nucleus] + oxidized thioredoxin [nucleus] | several | - | RRM2B and TXN2 and RRM1 and RRM2 | -
(No2) | 0.00095785 prot_P23921 [extracellular] + 0.00095785 prot_P31350 [extracellular] + 0.00095785 prot_Q7LG56 [extracellular] + 0.00095785 prot_P10599 [extracellular] + pmet_HMR_6622 [nucleus] → dUTP [nucleus] + H2O [nucleus] + oxidized thioredoxin [nucleus] | several | - | RRM2B and TXN and RRM1 and RRM2 | -
(No1) | deoxyuridine [mitochondria] + dGTP [mitochondria] + 5.2411e-05 prot_O00142 [extracellular] → dGDP [mitochondria] + dUMP [mitochondria] + H+ [mitochondria] | several | - | TK2 | -
(reversible) (arm) | ATP + UDP → pmet_HMR_4006_REV | cytosol | - | NME1-NME2 or NME3 or NME4 or NME5 or NME7 or NME6 or NME1 or NME2 | -
(reversible) (No1) | 1.0522e-06 prot_Q13232 [extracellular] + pmet_HMR_4006_REV [cytosol] → ADP [cytosol] + UTP [cytosol] | several | - | NME3 | -
(arm) | ADP + UTP → pmet_HMR_4006 | cytosol | - | NME1-NME2 or NME3 or NME4 or NME5 or NME7 or NME6 or NME1 or NME2 | -
(No1) | 1.9841e-07 prot_Q13232 [extracellular] + pmet_HMR_4006 [cytosol] → ATP [cytosol] + UDP [cytosol] | several | - | NME3 | -
(No2) | 1.9841e-07 prot_O00746 [extracellular] + pmet_HMR_4006 [cytosol] → ATP [cytosol] + UDP [cytosol] | several | - | NME4 | -
(No3) | 1.9841e-07 prot_P56597 [extracellular] + pmet_HMR_4006 [cytosol] → ATP [cytosol] + UDP [cytosol] | several | - | NME5 | -
(No4) | 1.9841e-07 prot_Q9Y5B8 [extracellular] + pmet_HMR_4006 [cytosol] → ATP [cytosol] + UDP [cytosol] | several | - | NME7 | -
(No5) | 1.9841e-07 prot_O75414 [extracellular] + pmet_HMR_4006 [cytosol] → ATP [cytosol] + UDP [cytosol] | several | - | NME6 | -
(No6) | 1.9841e-07 prot_P15531 [extracellular] + pmet_HMR_4006 [cytosol] → ATP [cytosol] + UDP [cytosol] | several | - | NME1 | -
(No7) | 1.9841e-07 prot_P22392 [extracellular] + pmet_HMR_4006 [cytosol] → ATP [cytosol] + UDP [cytosol] | several | - | NME2 | -
(arm) | ATP + NH3 + UTP → pmet_HMR_4032 | cytosol | - | CTPS2 or CTPS1 | -
(No1) | pmet_HMR_4032 [cytosol] + 1.9841e-05 prot_Q9NRF8 [extracellular] → ADP [cytosol] + CTP [cytosol] + H+ [cytosol] + Pi [cytosol] | several | - | CTPS2 | -
(arm) | ADP + CTP → pmet_HMR_4028 | cytosol | - | NME1-NME2 or NME3 or NME4 or NME5 or NME7 or NME6 or NME1 or NME2 | -
(No1) | 1.213e-06 prot_Q13232 [extracellular] + pmet_HMR_4028 [cytosol] → ATP [cytosol] + CDP [cytosol] | several | - | NME3 | -
(reversible) (arm) | ATP + CDP → pmet_HMR_4028_REV | cytosol | - | NME1-NME2 or NME3 or NME4 or NME5 or NME7 or NME6 or NME1 or NME2 | -
(reversible) (No1) | 1.0522e-06 prot_Q13232 [extracellular] + pmet_HMR_4028_REV [cytosol] → ADP [cytosol] + CTP [cytosol] | several | - | NME3 | -
(reversible) (No2) | 1.0522e-06 prot_O00746 [extracellular] + pmet_HMR_4028_REV [cytosol] → ADP [cytosol] + CTP [cytosol] | several | - | NME4 | -
(reversible) (No3) | 1.0522e-06 prot_P56597 [extracellular] + pmet_HMR_4028_REV [cytosol] → ADP [cytosol] + CTP [cytosol] | several | - | NME5 | -
(reversible) (No4) | 1.0522e-06 prot_Q9Y5B8 [extracellular] + pmet_HMR_4028_REV [cytosol] → ADP [cytosol] + CTP [cytosol] | several | - | NME7 | -
(reversible) (No5) | 1.0522e-06 prot_O75414 [extracellular] + pmet_HMR_4028_REV [cytosol] → ADP [cytosol] + CTP [cytosol] | several | - | NME6 | -
(reversible) (No6) | 1.0522e-06 prot_P15531 [extracellular] + pmet_HMR_4028_REV [cytosol] → ADP [cytosol] + CTP [cytosol] | several | - | NME1 | -
(reversible) (No7) | 1.0522e-06 prot_P22392 [extracellular] + pmet_HMR_4028_REV [cytosol] → ADP [cytosol] + CTP [cytosol] | several | - | NME2 | -
(No2) | 1.213e-06 prot_O00746 [extracellular] + pmet_HMR_4028 [cytosol] → ATP [cytosol] + CDP [cytosol] | several | - | NME4 | -
(No3) | 1.213e-06 prot_P56597 [extracellular] + pmet_HMR_4028 [cytosol] → ATP [cytosol] + CDP [cytosol] | several | - | NME5 | -
(No4) | 1.213e-06 prot_Q9Y5B8 [extracellular] + pmet_HMR_4028 [cytosol] → ATP [cytosol] + CDP [cytosol] | several | - | NME7 | -
(No5) | 1.213e-06 prot_O75414 [extracellular] + pmet_HMR_4028 [cytosol] → ATP [cytosol] + CDP [cytosol] | several | - | NME6 | -
(No6) | 1.213e-06 prot_P15531 [extracellular] + pmet_HMR_4028 [cytosol] → ATP [cytosol] + CDP [cytosol] | several | - | NME1 | -
(No7) | 1.213e-06 prot_P22392 [extracellular] + pmet_HMR_4028 [cytosol] → ATP [cytosol] + CDP [cytosol] | several | - | NME2 | -
(No2) | pmet_HMR_4032 [cytosol] + 1.9841e-05 prot_P17812 [extracellular] → ADP [cytosol] + CTP [cytosol] + H+ [cytosol] + Pi [cytosol] | several | - | CTPS1 | -
(arm) | ATP + glutamine + H2O + UTP → pmet_HMR_4194 | cytosol | - | CTPS2 or CTPS1 | -
(No1) | 1.9841e-05 prot_Q9NRF8 [extracellular] + pmet_HMR_4194 [cytosol] → ADP [cytosol] + CTP [cytosol] + glutamate [cytosol] + 2 H+ [cytosol] + Pi [cytosol] | several | - | CTPS2 | -
(No2) | 1.9841e-05 prot_P17812 [extracellular] + pmet_HMR_4194 [cytosol] → ADP [cytosol] + CTP [cytosol] + glutamate [cytosol] + 2 H+ [cytosol] + Pi [cytosol] | several | - | CTPS1 | -
(reversible) (No2) | 1.0522e-06 prot_O00746 [extracellular] + pmet_HMR_4006_REV [cytosol] → ADP [cytosol] + UTP [cytosol] | several | - | NME4 | -